Cardiolipin Biosynthesis CL(i-12:0/i-18:0/a-13:0/i-21:0)[rac] (PW480584)

Organism: Homo sapiens
Category: Metabolic

Description:
Cardiolipin (CL) is an important component of the inner mitochondrial membrane where it constitutes about 20% of the total lipid composition. It is essential for the optimal function of numerous enzymes that are involved in mitochondrial energy metabolism (Wikipedia). Cardiolipin biosynthesis occurs mainly in the mitochondria, but there also exists an alternative synthesis route for CDP-diacylglycerol that takes place in the endoplasmic reticulum. This second route may supplement this pathway. All membrane-localized enzymes are coloured dark green in the image. First, dihydroxyacetone phosphate (or glycerone phosphate) from glycolysis is used by the cytosolic enzyme glycerol-3-phosphate dehydrogenase [NAD(+)] to synthesize sn-glycerol 3-phosphate. Second, the mitochondrial outer membrane enzyme glycerol-3-phosphate acyltransferase esterifies an acyl-group to the sn-1 position of sn-glycerol 3-phosphate to form 1-acyl-sn-glycerol 3-phosphate (lysophosphatidic acid or LPA). Third, the enzyme 1-acyl-sn-glycerol-3-phosphate acyltransferase converts LPA into phosphatidic acid (PA or 1,2-diacyl-sn-glycerol 3-phosphate) by esterifying an acyl-group to the sn-2 position of the glycerol backbone. PA is then transferred to the inner mitochondrial membrane to continue cardiolipin synthesis. Fourth, magnesium-dependent phosphatidate cytidylyltransferase catalyzes the conversion of PA into CDP-diacylglycerol. Fifth, CDP-diacylglycerol--glycerol-3-phosphate 3-phosphatidyltransferase synthesizes phosphatidylglycerophosphate (PGP). Sixth, phosphatidylglycerophosphatase and protein-tyrosine phosphatase dephosphorylates PGP to form phosphatidylglycerol (PG). Last, cardiolipin synthase catalyzes the synthesis of cardiolipin by transferring a phosphatidyl group from a second CDP-diacylglycerol to PG. It requires a divalent metal cation cofactor.

Proteins:
Glycerol-3-phosphate dehydrogenase [NAD(+)], cytoplasmic (GPD1, P21695); 1-Acyl-sn-glycerol-3-phosphate acyltransferase epsilon (AGPAT5, Q9NUQ2); Phosphatidate cytidylyltransferase 2 (CDS2, O95674); CDP-diacylglycerol--glycerol-3-phosphate 3-phosphatidyltransferase, mitochondrial (PGS1, Q32NB8); Phosphatidylglycerophosphatase and protein-tyrosine phosphatase 1 (PTPMT1, Q8WUK0); Cardiolipin synthase (CRLS1, Q9UJA2); Glycerol-3-phosphate acyltransferase

Genes in the diagram:
GPAM

Metabolites:
CDP-DG(a-13:0/i-21:0); CDP-DG(i-12:0/i-18:0); Coenzyme A; Cytidine monophosphate; Cytidine triphosphate; Dihydroxyacetone phosphate; Glycerol 3-phosphate; Hydrogen Ion; Isododecanoyl-CoA; Isooctadecanoyl-CoA; LysoPA(i-12:0/0:0); NAD; NADH; PA(i-12:0/i-18:0); PG(16:0/16:0); PGP(i-12:0/i-18:0); Phosphate; Pyrophosphate; Water

Reactions among these elements:
1. Dihydroxyacetone phosphate + NADH => Glycerol 3-phosphate + NAD; enzyme: Glycerol-3-phosphate dehydrogenase [NAD(+)], cytoplasmic (GPD1)
2. Isododecanoyl-CoA + Glycerol 3-phosphate => Coenzyme A + LysoPA(i-12:0/0:0); enzyme: Glycerol-3-phosphate acyltransferase (GPAM)
3. LysoPA(i-12:0/0:0) + Isooctadecanoyl-CoA => PA(i-12:0/i-18:0) + Coenzyme A; enzyme: 1-Acyl-sn-glycerol-3-phosphate acyltransferase epsilon (AGPAT5)
4. Cytidine triphosphate + PA(i-12:0/i-18:0) => Pyrophosphate + CDP-DG(i-12:0/i-18:0); enzyme: Phosphatidate cytidylyltransferase 2 (CDS2)
5. CDP-DG(i-12:0/i-18:0) + Glycerol 3-phosphate => PGP(i-12:0/i-18:0) + Cytidine monophosphate; enzyme: CDP-diacylglycerol--glycerol-3-phosphate 3-phosphatidyltransferase, mitochondrial (PGS1)

References:
PMID 16678169, PMID 21173190, PMID 22409430, PMID 18238778, PMID 16460752